A KEGG organism pathway
Organism: Paenibacillus mucilaginosus K02 (Prokaryotes > Bacteria > Bacilli > Paenibacillus)
Derived from the reference map by orthology, which does not show that the pathway is active here.

Genes
- secY (B2K_35560): preprotein translocase subunit SecY [K03076]
- B2K_35740: preprotein translocase subunit SecE [K03073]
- B2K_01035: preprotein translocase subunit SecG [K03075]
- B2K_30585: preprotein translocase subunit SecD [K03072]
- B2K_30580: preprotein translocase subunit SecF [K03074]
- B2K_30610: preprotein translocase subunit YajC [K03210]
- B2K_01880: hypothetical protein [K03217]
- B2K_37745: membrane protein [K03217]
- secA (B2K_00575): preprotein translocase subunit SecA [K03070; EC 7.4.2.8]
- secA (B2K_39495): preprotein translocase subunit SecA [K03070; EC 7.4.2.8]
- B2K_26860: signal recognition particle protein Srp54 [K03106; EC 3.6.5.4]
- B2K_26870: cell division protein FtsY [K03110]
- B2K_33400: arsenite-activated ATPase ArsA [K01551; EC 7.3.2.7, 7.3.-.-]
- B2K_02765: prohead protease [K03116]
- B2K_09685: TAT family twin arginine targeting transporter [K03116]
- B2K_15910: prohead protease [K03116]
- B2K_25985: prohead protease [K03116]
- B2K_02770: preprotein translocase subunit TatC [K03118]
- B2K_25980: preprotein translocase subunit TatC [K03118]
- B2K_02455: signal peptidase I [K03100; EC 3.4.21.89]
- B2K_06920: signal peptidase I [K03100; EC 3.4.21.89]
- B2K_26815: signal peptidase I [K03100; EC 3.4.21.89]
- B2K_30660: signal peptidase [K03100; EC 3.4.21.89]
- B2K_27960: peptidase A8 [K03101; EC 3.4.23.36]
- B2K_36895: hypothetical protein [K13280; EC 3.4.21.89]

Name of this pathway: Protein export - Paenibacillus mucilaginosus K02
KEGG pathway pmw03060
Class: Genetic Information Processing > Folding, sorting and degradation

The protein export is the active transport of proteins from the cytoplasm to the exterior of the cell, or to the periplasmic compartment in Gram-negative bacteria. The sec dependent pathway is the general protein export system that transports newly synthesized proteins into or across the cell membrane. The translocation channel is formed from a conserved trimeric membrane protein complex, called the Sec61/SecY complex. The twin-arginine translocation (Tat) pathway is another protein transport system that transports folded proteins in bacteria, archaea, and chloroplasts. Many Tat systems comprise three functionally different membrane proteins, TatA, TatB, and TatC, but TatA and TatE seem to have overlapping functions, with TatA having by far the more important role.
